One subsystem of SRR9206427.asm1 (Gibbons-Lab/2021_microbiome_course_data), a genome-scale metabolic model of an organism or community that the file does not name: 6 reactions and 6 genes.
The model file names no subsystems; reactions are grouped by the subsystem or pathway that their identifiers have in BiGG, VMH, KEGG or MetaCyc, so a group may be only a fragment of its pathway.

1. Se-Adenosylselenohomocysteine hydrolase, EC 3.3.1.1
   H2O + Se-Adenosylselenohomocysteine -> Adenosine + Selenohomocysteine  (cytosol)
   Genes: k141_379_29
   MetaNetX MNXR104302

2. Se-Adenosylselenohomocysteine hydrolase, EC 3.3.1.1
   H2O + Se-Adenosylselenohomocysteine <-> Adenosine + Selenohomocysteine  (cytosol)
   Genes: k141_379_29
   MetaNetX MNXR104302

3. Selenate adenylyltransferase, EC 2.7.7.4
   ATP + H+ + Selenate -> Adenylylselenate + Diphosphate  (cytosol)
   Genes: k141_420_107 or (k141_420_105 and k141_420_106)
   MetaNetX MNXR104310

4. Adenylyl-selenate kinase, EC 2.7.1.25
   Adenylylselenate + ATP -> 3'-Phosphoadenylylselenate + ADP + H+  (cytosol)
   Genes: k141_420_107 or (k141_420_105 and k141_420_106)
   MetaNetX MNXR95491

5. O3-Acetyl-L-serine acetate-lyase (adding hydrogen sulfide), cytosol, EC 2.5.1.47
   O-Acetyl-L-serine + Selenide -> Acetate + Selenocysteine  (cytosol)
   Genes: k141_429_80
   KEGG R03601; MetaNetX MNXR95414

6. Selenocysteine lyase (nadph)
   NADPH + Selenocysteine -> L-Alanine + NADP+ + Selenide  (cytosol)
   Genes: k141_277_246
   MetaNetX MNXR104313

Genes: k141_429_80, k141_420_107, k141_420_105, k141_420_106, k141_379_29, k141_277_246

Subsystem: Selenoamino acid metabolism